A KEGG organism pathway
Organism: Pseudoalteromonas sp. CF6-2 (Prokaryotes > Bacteria > other Gammaproteobacteria > Pseudoalteromonas)
The steps and any description are KEGG's general ones. This genome's genes are matched to them by orthology.
Only part of this genome's gene assignments is listed here.

Reaction sequence 1 (genes listed for only part of it)
(1) L-Glutamate => N-Acetyl-L-glutamate. Acetyl-CoA + L-Glutamate <=> CoA + N-Acetyl-L-glutamate (R00259, EC 2.3.1.1). Catalysed by amino-acid N-acetyltransferase: argA (L3Q70_07955).
(2) N-Acetyl-L-glutamate => N-Acetyl-L-glutamate 5-phosphate. ATP + N-Acetyl-L-glutamate <=> ADP + N-Acetyl-L-glutamate 5-phosphate (R02649, EC 2.7.2.8). Catalysed by acetylglutamate kinase: argB (L3Q70_13385).
(3) N-Acetyl-L-glutamate 5-phosphate => N-Acetyl-L-glutamate 5-semialdehyde. N-Acetyl-L-glutamate 5-semialdehyde + Orthophosphate + NADP+ <=> N-Acetyl-L-glutamate 5-phosphate + NADPH + H+ (R03443, EC 1.2.1.38). Catalysed by N-acetyl-gamma-glutamyl-phosphate reductase: argC (L3Q70_13390).
(4) N-Acetyl-L-glutamate 5-semialdehyde => N-Acetylornithine. Reaction R02283.
(5) N-Acetylornithine => L-Ornithine. N-Acetylornithine + H2O <=> Acetate + L-Ornithine (R00669, EC 3.5.1.16). Catalysed by acetylornithine deacetylase: argE (L3Q70_13395).

Reaction sequence 2 (genes listed for only part of it)
(1) Ammonia => L-Glutamine. ATP + L-Glutamate + Ammonia <=> ADP + Orthophosphate + L-Glutamine (R00253, EC 6.3.1.2). Catalysed by glutamine synthetase: glnA (L3Q70_00990).
(2) L-Glutamine => Carbamoyl phosphate. 2 ATP + L-Glutamine + HCO3- + H2O <=> 2 ADP + Orthophosphate + L-Glutamate + Carbamoyl phosphate (R00575, EC 6.3.5.5). Catalysed by carbamoyl-phosphate synthase large subunit: carB (L3Q70_06780); carbamoyl-phosphate synthase small subunit: carA (L3Q70_06775).
(3) Carbamoyl phosphate => L-Citrulline. Carbamoyl phosphate + L-Ornithine <=> Orthophosphate + L-Citrulline (R01398, EC 2.1.3.3). Catalysed by ornithine carbamoyltransferase: L3Q70_13380.
(4) L-Citrulline => N-(L-Arginino)succinate. Reaction R01954.
(5) N-(L-Arginino)succinate => L-Arginine. Reaction R01086.
(6) L-Arginine => CO2 + Ammonia. Reaction R13308.

Further reactions
* N-Acetyl-L-citrulline => L-Citrulline. N-Acetyl-L-citrulline + H2O <=> Acetate + L-Citrulline (R09107, EC 3.5.1.16). Catalysed by acetylornithine deacetylase: argE.
* L-Glutamate <=> Ammonia. L-Glutamate + NADP+ + H2O <=> 2-Oxoglutarate + Ammonia + NADPH + H+ (R00248, EC 1.4.1.4). Catalysed by glutamate dehydrogenase (NADP+): gdhA (L3Q70_08855).
* L-Glutamine => Ammonia. L-Glutamine + H2O <=> L-Glutamate + Ammonia (R00256, EC 3.5.1.2, 6.3.5.5). Catalysed by glutaminase: glsB (L3Q70_13615); carbamoyl-phosphate synthase large subunit: carB; carbamoyl-phosphate synthase small subunit: carA.

Name of this pathway: Arginine biosynthesis - Pseudoalteromonas sp. CF6-2
KEGG pathway pscf00220
Class: Metabolism > Amino acid metabolism

Modules complete in this genome
* Ornithine biosynthesis, glutamate => ornithine (M00028)
